C4 photosynthetic carbon assimilation cycle, NADP-ME type in Pseudomonas putida KT2440
Subsystem of prepared_model (Unsaif/metabolic_modelling_advancements), a genome-scale metabolic model of Pseudomonas putida KT2440. It holds 2 reactions.
The model file names no subsystems; reactions are grouped by the subsystem or pathway that their identifiers have in BiGG, VMH, KEGG or MetaCyc, so a group may be only a fragment of its pathway.

Boundary reactions, extracellular space, leaves the system: L-Malate; Pyruvate.